E. coli iJR904 (bioasp/meneco-pp): Reactions with no subsystem
Organism: an organism or community that the file does not name
12 reactions.

1. ACCOACr
   Acetyl-CoA + ATP C10H12N5O13P3 + Bicarbonate <=> ADP C10H12N5O10P2 + Malonyl CoA C24H33N7O19P3S + H+ + Phosphate  (cytosol)

2. ALARi
   ala-L => ala-D  (cytosol)

3. ALDD19x
   H2O + NAD+ + Phenylacetaldehyde => 2 H+ + Phenylacetic acid + NADH  (cytosol)

4. AMANAPE
   N-Acetyl-D-mannosamine 6-phosphate => N-Acetyl-D-glucosamine 6-phosphate  (cytosol)

5. DBTSr
   ATP C10H12N5O13P3 + CO2 + 7,8-Diaminononanoate <=> ADP C10H12N5O10P2 + 3 H+ + Phosphate + Dethiobiotin  (cytosol)

6. DHQD
   3-Dehydroquinate <=> H2O + 3-Dehydroshikimate  (cytosol)

7. IPDDIi
   Isopentenyl diphosphate => Dimethylallyl diphosphate  (cytosol)

8. KARA1i
   (S)-2-Acetolactate + H+ + NADPH => (R)-2,3-Dihydroxy-3-methylbutanoate + NADP+  (cytosol)

9. KARA2i
   (S)-2-Aceto-2-hydroxybutanoate + H+ + NADPH => NADP+ + (R)-2,3-Dihydroxy-3-methylpentanoate  (cytosol)

10. PRMICIi
   1-(5-Phosphoribosyl)-5-[(5-phosphoribosylamino)methylideneamino]imidazole-4-carboxamide => 5-[(5-phospho-1-deoxyribulos-1-ylamino)methylideneamino]-1-(5-phosphoribosyl)imidazole-4-carboxamide  (cytosol)

11. VPAMT
   3-Methyl-2-oxobutanoate + ala-L => Pyruvate + val-L  (cytosol)

12. XYLI2i
   D-Fructose => glc-D  (cytosol)